One subsystem of myb71 (jotech/gapseq), a genome-scale metabolic model of an organism or community that the file does not name: 60 reactions and 13 genes.

reaction | equation | compartment | EC | gene rule | PMID
Succinyl-CoA:acetyl-CoA C-acyltransferase | CoA + 3-Oxoadipyl-CoA → Acetyl-CoA + Succinyl-CoA | cytosol | 2.3.1.16, 2.3.1.9 | MYb71_1_2294 or MYb71_2_1084 or MYb71_2_1229 or MYb71_2_1631 or MYb71_2_2096 or MYb71_2_814 | -
acetyl-CoA:propanoyl-CoA 2-C-acetyltransferase | Acetyl-CoA + Propionyl-CoA ⇌ CoA + 2-Methylacetoacetyl-CoA | cytosol | 2.3.1.16, 2.3.1.9 | MYb71_1_2294 or MYb71_2_1084 or MYb71_2_1229 or MYb71_2_1631 or MYb71_2_2096 or MYb71_2_814 | -
butanoyl-CoA:acetyl-CoA C-butanoyltransferase | Acetyl-CoA + Butyryl-CoA ⇌ CoA + 3-Oxohexanoyl-CoA | cytosol | 2.3.1.16, 2.3.1.9 | MYb71_1_2294 or MYb71_2_1084 or MYb71_2_1229 or MYb71_2_1631 or MYb71_2_2096 or MYb71_2_814 | -
(S)-Hydroxyhexanoyl-CoA:NAD+ oxidoreductase | NAD + (S)-Hydroxyhexanoyl-CoA ⇌ H+ + NADH + 3-Oxohexanoyl-CoA | cytosol | 1.1.1.35 | MYb71_1_2416 or MYb71_1_938 or MYb71_2_1230 or MYb71_2_815 | -
Octanoyl-CoA:acetyl-CoA C-acyltransferase | Acetyl-CoA + Octanoyl-CoA ⇌ CoA + 3-Oxodecanoyl-CoA | cytosol | 2.3.1.16, 2.3.1.9 | MYb71_1_2294 or MYb71_2_1084 or MYb71_2_1229 or MYb71_2_1631 or MYb71_2_2096 or MYb71_2_814 | -
(S)-Hydroxydecanoyl-CoA:NAD+ oxidoreductase | NAD + (S)-Hydroxydecanoyl-CoA ⇌ H+ + NADH + 3-Oxodecanoyl-CoA | cytosol | 1.1.1.35 | MYb71_1_2416 or MYb71_1_938 or MYb71_2_1230 or MYb71_2_815 | -
myristoyl-CoA:acetylCoA C-myristoyltransferase | Acetyl-CoA + Myristoyl-CoA ⇌ CoA + 3-Oxopalmitoyl-CoA | cytosol | 2.3.1.16, 2.3.1.9 | MYb71_1_2294 or MYb71_2_1084 or MYb71_2_1229 or MYb71_2_1631 or MYb71_2_2096 or MYb71_2_814 | -
(S)-3-Hydroxyhexadecanoyl-CoA:NAD+ oxidoreductase | NAD + (S)-3-Hydroxyhexadecanoyl-CoA ⇌ H+ + NADH + 3-Oxopalmitoyl-CoA | cytosol | 1.1.1.35 | MYb71_1_2416 or MYb71_1_938 or MYb71_2_1230 or MYb71_2_815 | -
Decanoyl-CoA:acetyl-CoA C-acyltransferase | Acetyl-CoA + Decanoyl-CoA ⇌ CoA + 3-Oxododecanoyl-CoA | cytosol | 2.3.1.16, 2.3.1.9 | MYb71_1_2294 or MYb71_2_1084 or MYb71_2_1229 or MYb71_2_1631 or MYb71_2_2096 or MYb71_2_814 | -
(S)-3-Hydroxydodecanoyl-CoA:NAD+ oxidoreductase | NAD + (S)-3-Hydroxydodecanoyl-CoA ⇌ H+ + NADH + 3-Oxododecanoyl-CoA | cytosol | 1.1.1.35 | MYb71_1_2416 or MYb71_1_938 or MYb71_2_1230 or MYb71_2_815 | -
Hexanoyl-CoA:acetyl-CoA C-acyltransferase | Acetyl-CoA + Hexanoyl-CoA ⇌ CoA + 3-Oxooctanoyl-CoA | cytosol | 2.3.1.16, 2.3.1.9 | MYb71_1_2294 or MYb71_2_1084 or MYb71_2_1229 or MYb71_2_1631 or MYb71_2_2096 or MYb71_2_814 | -
(S)-Hydroxyoctanoyl-CoA:NAD+ oxidoreductase | NAD + (S)-Hydroxyoctanoyl-CoA ⇌ H+ + NADH + 3-Oxooctanoyl-CoA | cytosol | 1.1.1.35 | MYb71_1_2416 or MYb71_1_938 or MYb71_2_1230 or MYb71_2_815 | -
rxn03796 | CoA + Benzoyl acetyl-CoA ⇌ H+ + Acetyl-CoA + Benzoyl-CoA | cytosol | 2.3.1.16, 2.3.1.9 | MYb71_1_2294 or MYb71_2_1084 or MYb71_2_1229 or MYb71_2_1631 or MYb71_2_2096 or MYb71_2_814 | -
Acyl-CoA:acetyl-CoA C-acyltransferase | Acetyl-CoA + Acyl-CoA ⇌ CoA + 3-Oxoacyl-CoA | cytosol | 2.3.1.16, 2.3.1.9 | MYb71_1_2294 or MYb71_2_1084 or MYb71_2_1229 or MYb71_2_1631 or MYb71_2_2096 or MYb71_2_814 | -
(3S)-3-Hydroxyacyl-CoA:NAD+ oxidoreductase | NAD + (S)-3-Hydroxyacyl-CoA ⇌ H+ + NADH + 3-Oxoacyl-CoA | cytosol | 1.1.1.35 | MYb71_1_2416 or MYb71_1_938 or MYb71_2_1230 or MYb71_2_815 | -
Lauroyl-CoA:acetyl-CoA C-acyltransferase | Acetyl-CoA + Lauroyl-CoA ⇌ CoA + 3-Oxotetradecanoyl-CoA | cytosol | 2.3.1.16, 2.3.1.9 | MYb71_1_2294 or MYb71_2_1084 or MYb71_2_1229 or MYb71_2_1631 or MYb71_2_2096 or MYb71_2_814 | -
(S)-3-Hydroxytetradecanoyl-CoA:NAD+ oxidoreductase | H+ + NADH + 3-Oxotetradecanoyl-CoA → NAD + (S)-3-Hydroxytetradecanoyl-CoA | cytosol | 1.1.1.35 | MYb71_1_2416 or MYb71_1_938 or MYb71_2_1230 or MYb71_2_815 | -
(S)-3-Hydroxytetradecanoyl-CoA hydro-lyase | (S)-3-Hydroxytetradecanoyl-CoA ⇌ H2O + (2E)-Tetradecenoyl-CoA | cytosol | 4.2.1.17 | MYb71_1_2749 or MYb71_1_937 or MYb71_2_1230 or MYb71_2_815 | -
rxn07681 | Acetyl-CoA + OPC6-CoA ⇌ CoA + 3-Oxo-OPC8-CoA | cytosol | 2.3.1.16, 2.3.1.9 | MYb71_1_2294 or MYb71_2_1084 or MYb71_2_1229 or MYb71_2_1631 or MYb71_2_2096 or MYb71_2_814 | -
rxn07680 | NAD + 3-Hydroxy-OPC8-CoA ⇌ H+ + NADH + 3-Oxo-OPC8-CoA | cytosol | 1.1.1.35 | MYb71_1_2416 or MYb71_1_938 or MYb71_2_1230 or MYb71_2_815 | -
rxn07685 | Acetyl-CoA + OPC4-CoA ⇌ CoA + 3-Oxo-OPC6-CoA | cytosol | 2.3.1.16, 2.3.1.9 | MYb71_1_2294 or MYb71_2_1084 or MYb71_2_1229 or MYb71_2_1631 or MYb71_2_2096 or MYb71_2_814 | -
rxn07684 | NAD + 3-Hydroxy-OPC6-CoA ⇌ H+ + NADH + 3-Oxo-OPC6-CoA | cytosol | 1.1.1.35 | MYb71_1_2416 or MYb71_1_938 or MYb71_2_1230 or MYb71_2_815 | -
rxn07689 | Acetyl-CoA + (+)-7-Isojasmonic acid CoA ⇌ CoA + 3-Oxo-OPC4-CoA | cytosol | 2.3.1.16, 2.3.1.9 | MYb71_1_2294 or MYb71_2_1084 or MYb71_2_1229 or MYb71_2_1631 or MYb71_2_2096 or MYb71_2_814 | -
rxn07688 | NAD + 3-Hydroxy-OPC4-CoA ⇌ H+ + NADH + 3-Oxo-OPC4-CoA | cytosol | 1.1.1.35 | MYb71_1_2416 or MYb71_1_938 or MYb71_2_1230 or MYb71_2_815 | -
rxn07727 | Acetyl-CoA + (4Z,7Z,10Z,13Z,16Z,19Z)-Docosahexaenoyl-CoA ⇌ CoA + (6Z,9Z,12Z,15Z,18Z,21Z)-3-Oxotetracosahexa-6,9,12,15,18,21-enoyl-CoA | cytosol | 2.3.1.16, 2.3.1.9 | MYb71_1_2294 or MYb71_2_1084 or MYb71_2_1229 or MYb71_2_1631 or MYb71_2_2096 or MYb71_2_814 | -
rxn07743 | Acetyl-CoA + (4Z,7Z,10Z,13Z,16Z)-Docosapentaenoyl-CoA ⇌ CoA + (6Z,9Z,12Z,15Z,18Z)-3-Oxotetracosapenta-6,9,12,15,18-enoyl-CoA | cytosol | 2.3.1.16, 2.3.1.9 | MYb71_1_2294 or MYb71_2_1084 or MYb71_2_1229 or MYb71_2_1631 or MYb71_2_2096 or MYb71_2_814 | -
7-methyl-3-oxo-6-octenoyl-CoA:acetyl-CoA C-acyltransferase | CoA + 7-Methyl-3-oxo-6-octenoyl-CoA ⇌ Acetyl-CoA + 5-Methylhex-4-enoyl-CoA | cytosol | 2.3.1.16, 2.3.1.9 | MYb71_1_2294 or MYb71_2_1084 or MYb71_2_1229 or MYb71_2_1631 or MYb71_2_2096 or MYb71_2_814 | -
3-methylcrotonyl-CoA:acetyl-CoA C-acyltransferase | CoA + 5-Methyl-3-oxo-4-hexenoyl-CoA ⇌ H+ + Acetyl-CoA + Dimethylacryloyl-CoA | cytosol | 2.3.1.16, 2.3.1.9 | MYb71_1_2294 or MYb71_2_1084 or MYb71_2_1229 or MYb71_2_1631 or MYb71_2_2096 or MYb71_2_814 | -
3-Hydroxyisopentyl-CoA hydro-lyase | 3-Hydroxyisovaleryl-CoA ⇌ H2O + H+ + Dimethylacryloyl-CoA | cytosol | 4.2.1.17 | MYb71_1_2749 or MYb71_1_937 or MYb71_2_1230 or MYb71_2_815 | -
(S)-3-Hydroxybutanoyl-CoA:NAD+ oxidoreductase | NAD + (S)-3-Hydroxybutyryl-CoA ⇌ H+ + NADH + Acetoacetyl-CoA | cytosol | 1.1.1.35 | MYb71_1_2416 or MYb71_1_938 or MYb71_2_1230 or MYb71_2_815 | -
3-Hydroxypropionyl-CoA hydro-lyase | 3-Hydroxypropanoyl-CoA ⇌ H2O + Acrylyl-CoA | cytosol | 4.2.1.116 | MYb71_1_2749 or MYb71_1_937 or MYb71_2_1230 or MYb71_2_815 | -
(S)-3-Hydroxydodecanoyl-CoA hydro-lyase | (S)-3-Hydroxydodecanoyl-CoA ⇌ H2O + (2E)-Dodecenoyl-CoA | cytosol | 4.2.1.17 | MYb71_1_2749 or MYb71_1_937 or MYb71_2_1230 or MYb71_2_815 | -
(2S,3S)-3-Hydroxy-2-methylbutanoyl-CoA hydro-liase | 2-methyl-3-hydroxy-butyryl-CoA ⇌ H2O + Tiglyl-CoA | cytosol | 4.2.1.17 | MYb71_1_2749 or MYb71_1_937 or MYb71_2_1230 or MYb71_2_815 | -
Enoyl-CoA-hydratase-1 | H2O + H+ + Tiglyl-CoA ⇌ 3-Hydroxy-2-methyl-butyryl-CoA | cytosol | 4.2.1.17 | MYb71_1_2749 or MYb71_1_937 or MYb71_2_1230 or MYb71_2_815 | -
(S)-3-Hydroxyisobutyryl-CoA hydro-lyase | H2O + Methacrylyl-CoA ⇌ (S)-3-Hydroxyisobutyryl-CoA | cytosol | 4.2.1.17 | MYb71_1_2749 or MYb71_1_937 or MYb71_2_1230 or MYb71_2_815 | -
(S)-3-Hydroxyhexadecanoyl-CoA hydro-lyase | (S)-3-Hydroxyhexadecanoyl-CoA ⇌ H2O + (2E)-Hexadecenoyl-CoA | cytosol | 4.2.1.17 | MYb71_1_2749 or MYb71_1_937 or MYb71_2_1230 or MYb71_2_815 | -
(S)-Hydroxydecanoyl-CoA hydro-lyase | (S)-Hydroxydecanoyl-CoA ⇌ H2O + (2E)-Decenoyl-CoA | cytosol | 4.2.1.17 | MYb71_1_2749 or MYb71_1_937 or MYb71_2_1230 or MYb71_2_815 | -
(S)-Hydroxyoctanoyl-CoA hydro-lyase | (S)-Hydroxyoctanoyl-CoA ⇌ H2O + (2E)-Octenoyl-CoA | cytosol | 4.2.1.17 | MYb71_1_2749 or MYb71_1_937 or MYb71_2_1230 or MYb71_2_815 | -
(S)-Hydroxyhexanoyl-CoA hydro-lyase | (S)-Hydroxyhexanoyl-CoA ⇌ H2O + (2E)-Hexenoyl-CoA | cytosol | 4.2.1.17 | MYb71_1_2749 or MYb71_1_937 or MYb71_2_1230 or MYb71_2_815 | -
3alpha,7alpha,24-trihydroxy-5beta-cholestanoyl-CoA:NAD+ oxidoreductase | NAD + 3alpha,7alpha,24-Trihydroxy-5beta-cholestanoyl-CoA ⇌ H+ + NADH + 3alpha,7alpha-Dihydroxy-5beta-24-oxocholestanoyl-CoA | cytosol | 1.1.1.35 | MYb71_1_2416 or MYb71_1_938 or MYb71_2_1230 or MYb71_2_815 | -
acetyl-CoA C-acyltransferase, putative / 3-ketoacyl-CoA thiolase, putative | CoA + 3alpha,7alpha-Dihydroxy-5beta-24-oxocholestanoyl-CoA → Propionyl-CoA + Chenodeoxyglycocholoyl-CoA | cytosol | 2.3.1.16, 2.3.1.9 | MYb71_1_2294 or MYb71_2_1084 or MYb71_2_1229 or MYb71_2_1631 or MYb71_2_2096 or MYb71_2_814 | -
3alpha,7alpha,12alpha,24-tetrahydroxy-5beta-cholestanoyl-CoA:NAD+ oxidoreductase | NAD + 3alpha,7alpha,12alpha,24-Tetrahydroxy-5beta-cholestanoyl-CoA ⇌ H+ + NADH + 3alpha,7alpha,12alpha-Trihydroxy-5beta-24-oxocholestanoyl-CoA | cytosol | 1.1.1.35 | MYb71_1_2416 or MYb71_1_938 or MYb71_2_1230 or MYb71_2_815 | -
3alpha,7alpha,12alpha,24-tetrahydroxy-5beta-cholestanoyl-CoA:NAD+ oxidoreductase | NAD + (24R,25R)-3alpha,7alpha,12alpha,24-Tetrahydroxy-5beta-cholestan-26- oyl-CoA ⇌ H+ + NADH + 3alpha,7alpha,12alpha-Trihydroxy-5beta-24-oxocholestanoyl-CoA | cytosol | 1.1.1.35 | MYb71_1_2416 or MYb71_1_938 or MYb71_2_1230 or MYb71_2_815 | -
(3S)-3-Hydroxyacyl-CoA:NAD+ oxidoreductase | NAD + (Hydroxymethylphenyl)succinyl-CoA ⇌ H+ + NADH + Benzoylsuccinyl-CoA | cytosol | 1.1.1.35 | MYb71_1_2416 or MYb71_1_938 or MYb71_2_1230 or MYb71_2_815 | -
cis-2-Methyl-5-isopropylhexa-2,5-dienoyl-CoA hydro-lyase | H2O + cis-2-Methyl-5-isopropylhexa-2,5-dienoyl-CoA ⇌ 3-Hydroxy-2,6-dimethyl-5-methylene-heptanoyl-CoA | cytosol | 4.2.1.17 | MYb71_1_2749 or MYb71_1_937 or MYb71_2_1230 or MYb71_2_815 | -
trans-2-Methyl-5-isopropylhexa-2,5-dienoyl-CoA hydro-lyase | H2O + trans-2-Methyl-5-isopropylhexa-2,5-dienoyl-CoA ⇌ 3-Hydroxy-2,6-dimethyl-5-methylene-heptanoyl-CoA | cytosol | 4.2.1.17 | MYb71_1_2749 or MYb71_1_937 or MYb71_2_1230 or MYb71_2_815 | -
(S)-3-hydroxyacyl-CoA:NAD+ oxidoreductase | H+ + NADH + 3-Oxoadipyl-CoA → NAD + (3S)-3-Hydroxyadipyl-CoA | cytosol | 1.1.1.35 | MYb71_1_2416 or MYb71_1_938 or MYb71_2_1230 or MYb71_2_815 | -
(3S)-3-hydroxyacyl-CoA hydro-lyase | H2O + 5-Carboxy-2-pentenoyl-CoA ⇌ H+ + (3S)-3-Hydroxyadipyl-CoA | cytosol | 4.2.1.17 | MYb71_1_2749 or MYb71_1_937 or MYb71_2_1230 or MYb71_2_815 | -
(3S)-3-Hydroxyacyl-CoA hydro-lyase | (S)-3-Hydroxyacyl-CoA ⇌ H2O + trans-2-Enoyl-CoA | cytosol | 4.2.1.17 | MYb71_1_2749 or MYb71_1_937 or MYb71_2_1230 or MYb71_2_815 | -
(3R)-3-Hydroxyacyl-CoA hydro-lyase | (R)-3-Hydroxyacyl-CoA ⇌ H2O + cis-2,3-Dehydroacyl-CoA | cytosol | 4.2.1.17 | MYb71_1_2749 or MYb71_1_937 or MYb71_2_1230 or MYb71_2_815 | -
rxn07679 | 3-Hydroxy-OPC8-CoA ⇌ H2O + trans-2-Enoyl-OPC8-CoA | cytosol | 4.2.1.17 | MYb71_1_2749 or MYb71_1_937 or MYb71_2_1230 or MYb71_2_815 | -
rxn07683 | 3-Hydroxy-OPC6-CoA ⇌ H2O + trans-2-Enoyl-OPC6-CoA | cytosol | 4.2.1.17 | MYb71_1_2749 or MYb71_1_937 or MYb71_2_1230 or MYb71_2_815 | -
rxn07687 | 3-Hydroxy-OPC4-CoA ⇌ H2O + trans-2-Enoyl-OPC4-CoA | cytosol | 4.2.1.17 | MYb71_1_2749 or MYb71_1_937 or MYb71_2_1230 or MYb71_2_815 | -
3-hydroxy-5-methylhex-4-enoyl-CoA hydro-lyase | H2O + (2E)-5-Methylhexa-2,4-dienoyl-CoA ⇌ 3-Hydroxy-5-methylhex-4-enoyl-CoA | cytosol | 4.2.1.17 | MYb71_1_2749 or MYb71_1_937 or MYb71_2_1230 or MYb71_2_815 | -
3-hydroxy-5-methylhex-4-enoyl-CoA:NAD+ oxidoreductase | NAD + 3-Hydroxy-5-methylhex-4-enoyl-CoA ⇌ H+ + NADH + 5-Methyl-3-oxo-4-hexenoyl-CoA | cytosol | 1.1.1.35 | MYb71_1_2416 or MYb71_1_938 or MYb71_2_1230 or MYb71_2_815 | -
3-hydroxyacyl-CoA dehydratase (3-hydroxyoctadecanoyl-CoA) | (S)-3-Hydroxyoctadecanoyl-CoA ⇌ H2O + (2E)-Octadecenoyl-CoA | cytosol | 4.2.1.17 | MYb71_1_2749 or MYb71_1_937 or MYb71_2_1230 or MYb71_2_815 | -
3-hydroxyacyl-CoA dehydrogenase (3-oxooctadecanoyl-CoA) | NAD + (S)-3-Hydroxyoctadecanoyl-CoA → H+ + NADH + 3-Oxostearoyl-CoA | cytosol | 1.1.1.35 | MYb71_1_2416 or MYb71_1_938 or MYb71_2_1230 or MYb71_2_815 | -
3-ketoacyl-CoA thiolase | CoA + 3-Oxostearoyl-CoA → H+ + Acetyl-CoA + Palmitoyl-CoA | cytosol | 2.3.1.16, 2.3.1.9 | MYb71_1_2294 or MYb71_2_1084 or MYb71_2_1229 or MYb71_2_1631 or MYb71_2_2096 or MYb71_2_814 | -
Enoyl-CoA hydratase | H2O + H+ + Methacrylyl-CoA ⇌ 3-Hydroxyisobutyryl-CoA | cytosol | 4.2.1.17 | MYb71_1_2749 or MYb71_1_937 or MYb71_2_1230 or MYb71_2_815 | -
3-Hydroxy-2-methylpropanoate:NAD+ oxidoreductase | NAD + (2R)-3-hydroxy-2-methylpropanoate ⇌ H+ + NADH + (2S)-2-methyl-3-oxopropanoate | cytosol | 1.1.1.35 | MYb71_1_1647 or MYb71_1_2416 or MYb71_1_938 or MYb71_2_1230 or MYb71_2_815 | -

Genes: MYb71_1_2294, MYb71_2_1084, MYb71_2_1229, MYb71_2_1631, MYb71_2_2096, MYb71_2_814, MYb71_1_2416, MYb71_1_938, MYb71_2_1230, MYb71_2_815, MYb71_1_2749, MYb71_1_937, MYb71_1_1647

Subsystem: benzoyl-CoA biosynthesis